AGORA2 Escherichia coli 96 0427: O-glycan degradation
Organism: Escherichia coli 96 0427
5 reactions and 3 genes.

1. GD1b synthase
   CMP-N-acetyl-beta-neuraminate(2-) + ganglioside GM1 <=> CMP + GD1b + H+  (cytosol)
   Genes: WP_000347215.1 or BB96_RS22050

2. GD2 synthase
   N-Acetyl-D-galactosaminyl-1,4-beta-N-acetylneuraminyl-2,3-alpha-D- galactosyl-1,4-beta-D-glucosylceramide + CMP-N-acetyl-beta-neuraminate(2-) <=> CMP + GD2 + H+  (cytosol)
   Genes: WP_000347215.1 or BB96_RS22050

3. GQ1 synthase
   CMP-N-acetyl-beta-neuraminate(2-) + GT1a <=> CMP + GQ1 + H+  (cytosol)
   Genes: BB96_RS22050 or WP_000347215.1

4. GT1b synthase
   CMP-N-acetyl-beta-neuraminate(2-) + N-acetylneuraminosyl-D-galactosyl-N-acetyl-D-galactosaminyl-(N-acetylneuraminosyl)-D-galactosyl-D-glucosylceramide dianion <=> CMP + GT1b + H+  (cytosol)
   Genes: BB96_RS22050 or WP_000347215.1

5. Sialidase, Cytosol (Neu2)
   GT1b + H2O => N-acetylneuraminate + GD1b  (cytosol)
   Genes: WP_000871478.1